One subsystem of Achromobacter xylosoxidans GCA_027529805.1 (cristalzucsd/Achromobacter_xylosoxidans), a genome-scale metabolic model of Achromobacter xylosoxidans: 191 reactions and 157 genes (part 1 of 2).
The model file names no subsystems; reactions are grouped by the subsystem or pathway that their identifiers have in BiGG, VMH, KEGG or MetaCyc, so a group may be only a fragment of its pathway.

- D-Ribulose 5-phosphate → H+ + 3,4-dihydroxy-2-butanone 4-phosphate + Formate in the cytoplasm. 3,4-Dihydroxy-2-butanone-4-phosphate synthase (EC 4.1.99.12), encoded by G_MCZ8438016__46__1 [MCZ8438016.1] or G_MCZ8439537__46__1 [MCZ8439537.1].
- 4-(1-D-Ribitylamino)-5-aminouracil + 3,4-dihydroxy-2-butanone 4-phosphate → 6,7-Dimethyl-8-(1-D-ribityl)lumazine + Phosphate + 2 H2O in the cytoplasm. Riboflavin synthase (EC 2.5.1.9, 2.5.1.78), encoded by G_MCZ8439098__46__1 [MCZ8439098.1] or G_MCZ8438015__46__1 [MCZ8438015.1].
- 2 6,7-Dimethyl-8-(1-D-ribityl)lumazine → 4-(1-D-Ribitylamino)-5-aminouracil + Riboflavin in the cytoplasm. Riboflavin synthase (EC 2.5.1.9), encoded by G_MCZ8439098__46__1 [MCZ8439098.1].
- ATP + Riboflavin → H+ + ADP + FMN in the cytoplasm. Riboflavin kinase (EC 2.7.1.26), encoded by G_MCZ8437372__46__1 [MCZ8437372.1].
- H+ + ATP + FMN → Diphosphate + FAD in the cytoplasm. FMN adenylyltransferase (EC 2.7.7.2), encoded by G_MCZ8437372__46__1 [MCZ8437372.1].
- H+ + FMN + NADH → NAD+ + Reduced FMN in the cytoplasm. FMN reductase (EC 1.5.1.41, 1.5.1.42, 1.5.1.36, 1.5.1.39, 1.5.1.-), encoded by G_MCZ8441112__46__1 [MCZ8441112.1] or G_MCZ8438403__46__1 [MCZ8438403.1].
- H+ + FMN + NADPH → NADP+ + Reduced FMN in the cytoplasm. FMN reductase (EC 1.5.1.38, 1.5.1.39, 1.5.1.-), encoded by G_MCZ8438403__46__1 [MCZ8438403.1].
- H+ + Riboflavin + NADPH → NADP+ + Reduced riboflavin in the cytoplasm. Flavin reductase (EC 1.5.1.41, 1.5.1.30), encoded by G_MCZ8441112__46__1 [MCZ8441112.1] or G_MCZ8437912__46__1 [MCZ8437912.1].
- H+ + Riboflavin + NADH → NAD+ + Reduced riboflavin in the cytoplasm. Flavin reductase (NAD) (EC 1.5.1.41, 1.5.1.36), encoded by G_MCZ8441112__46__1 [MCZ8441112.1].
- H+ + NADPH + Oxidized glutathione ⇌ 2 Reduced glutathione + NADP+ in the cytoplasm. Glutathione oxidoreductase (EC 1.8.1.7), encoded by G_MCZ8438873__46__1 [MCZ8438873.1].
- Reduced glutathione + Formaldehyde ⇌ Hydroxymethylglutathione in the cytoplasm. Formaldehyde glutathione ligase (spontaneous) (EC 4.4.1.22), spontaneous (no gene).
- NAD+ + Hydroxymethylglutathione ⇌ H+ + S-Formylglutathione + NADH in the cytoplasm. Formaldehyde dehydrogenase (EC 1.1.1.284), encoded by G_MCZ8438443__46__1 [MCZ8438443.1].
- H2O + S-Formylglutathione → H+ + Reduced glutathione + Formate in the cytoplasm. S-Formylglutathione hydralase (EC 3.1.2.12), encoded by G_MCZ8438510__46__1 [MCZ8438510.1] or G_MCZ8438510__46__1 [MCZ8438510.1].
- NAD+ + H2O → 2 H+ + NMN + AMP in the cytoplasm. NAD diphosphatase (EC 3.6.1.22, 3.6.1.9), encoded by G_MCZ8440135__46__1 [MCZ8440135.1].
- H2O + NMN → Ammonium + Nicotinate D-ribonucleotide in the cytoplasm. Nicotinamide-nucleotide amidase (EC 3.5.1.42), encoded by G_MCZ8437735__46__1 [MCZ8437735.1] or G_MCZ8438011__46__1 [MCZ8438011.1].
- ATP + 4-Amino-5-hydroxymethyl-2-methylpyrimidine → H+ + 4-Amino-2-methyl-5-phosphomethylpyrimidine + ADP in the cytoplasm. Hydroxymethylpyrimidine kinase (ATP) (EC 2.7.1.49), encoded by G_MCZ8440759__46__1 [MCZ8440759.1] or G_MCZ8442302__46__1 [MCZ8442302.1].
- 4-Amino-2-methyl-5-phosphomethylpyrimidine + ATP → ADP + 2-Methyl-4-amino-5-hydroxymethylpyrimidine diphosphate in the cytoplasm. Phosphomethylpyrimidine kinase (EC 2.7.4.7), encoded by G_MCZ8440759__46__1 [MCZ8440759.1] or G_MCZ8442302__46__1 [MCZ8442302.1].
- H+ + 2-Methyl-4-amino-5-hydroxymethylpyrimidine diphosphate + 4-Methyl-5-(2-phosphoethyl)-thiazole → Diphosphate + Thiamin monophosphate in the cytoplasm. Thiamine-phosphate diphosphorylase (EC 2.5.1.3), encoded by G_MCZ8442303__46__1 [MCZ8442303.1].
- ATP + Thiamin monophosphate → Thiamine diphosphate + ADP in the cytoplasm. Thiamine-phosphate kinase (EC 2.7.4.16), encoded by G_MCZ8438013__46__1 [MCZ8438013.1].
- H2O + 2-Methyl-4-amino-5-hydroxymethylpyrimidine diphosphate → H+ + 4-Amino-2-methyl-5-phosphomethylpyrimidine + Phosphate in the cytoplasm. 2-Methyl-4-amino-5-hydroxymethylpyrimidine diphosphatase, encoded by G_MCZ8439038__46__1 [MCZ8439038.1].
- NAD+ + ATP → H+ + ADP + NADP+ in the cytoplasm. NAD kinase (EC 2.7.1.23), encoded by G_MCZ8436751__46__1 [MCZ8436751.1].
- Chorismate → Isochorismate in the cytoplasm. Isochorismate synthase (EC 5.4.4.2), encoded by G_MCZ8436650__46__1 [MCZ8436650.1].
- Isochorismate + H2O → Pyruvate + 2,3-Dihydro-2,3-dihydroxybenzoate in the cytoplasm. Isochorismatase (EC 3.3.2.1), encoded by G_MCZ8442308__46__1 [MCZ8442308.1] or G_MCZ8436685__46__1 [MCZ8436685.1] or G_MCZ8437492__46__1 [MCZ8437492.1].
- H+ + Glyceraldehyde 3-phosphate + Pyruvate → 1-deoxy-D-xylulose 5-phosphate + CO2 in the cytoplasm. 1-deoxy-D-xylulose 5-phosphate synthase (EC 2.2.1.7), encoded by G_MCZ8440863__46__1 [MCZ8440863.1].
- IscS with bound sulfur + H+ + 1-deoxy-D-xylulose 5-phosphate + ATP + Dehydroglycine + NADPH → Diphosphate + NADP+ + 2 H2O + 4-Methyl-5-(2-phosphoethyl)-thiazole + AMP + IscS sulfur acceptor protein + CO2 in the cytoplasm. Thiazole phosphate synthesis, encoded by G_MCZ8437313__46__1 [MCZ8437313.1] and G_MCZ8439941__46__1 [MCZ8439941.1].
- L-Cysteine + IscS sulfur acceptor protein → IscS with bound sulfur + L-Alanine in the cytoplasm. ISC Cysteine desulfuration, encoded by G_MCZ8437313__46__1 [MCZ8437313.1].
- Pyridoxal 5'-phosphate + L-Alanine → Pyridoxamine 5'-phosphate + Pyruvate in the cytoplasm. Alanine transaminase, encoded by G_MCZ8439582__46__1 [MCZ8439582.1] or G_MCZ8440050__46__1 [MCZ8440050.1] or G_MCZ8440448__46__1 [MCZ8440448.1].
- Pyridoxamine 5'-phosphate + H2O → Pyridoxamine + Phosphate in the cytoplasm. Hypothetical enyme (EC 3.1.3.74), encoded by G_MCZ8439868__46__1 [MCZ8439868.1].
- Pyridoxamine + ATP → H+ + ADP + Pyridoxamine 5'-phosphate in the cytoplasm. Pyridoxamine kinase (EC 2.7.1.35), encoded by G_MCZ8437839__46__1 [MCZ8437839.1].
- O2 + Pyridoxamine 5'-phosphate + H2O → Pyridoxal 5'-phosphate + Ammonium + Hydrogen peroxide in the cytoplasm. Pyridoxamine 5'-phosphate oxidase (EC 1.4.3.5), encoded by G_MCZ8436637__46__1 [MCZ8436637.1].
- Pyridoxal 5'-phosphate + D-Alanine → Pyridoxamine 5'-phosphate + Pyruvate in the cytoplasm. D-alanine transaminase, encoded by G_MCZ8440448__46__1 [MCZ8440448.1] or G_MCZ8439582__46__1 [MCZ8439582.1] or G_MCZ8440050__46__1 [MCZ8440050.1].
- Pyridoxal 5'-phosphate + H2O → Phosphate + Pyridoxal in the cytoplasm. Pyridoxal 5-phosphate phosphatase (EC 3.1.3.74), encoded by G_MCZ8439868__46__1 [MCZ8439868.1].
- ATP + Pyridoxal → Pyridoxal 5'-phosphate + H+ + ADP in the cytoplasm. Pyridoxal kinase (EC 2.7.1.35), encoded by G_MCZ8437839__46__1 [MCZ8437839.1].
- Pimeloyl-[acyl-carrier protein] + L-Alanine → 8-Amino-7-oxononanoate + CO2 + Acyl carrier protein in the cytoplasm. 8-amino-7-oxononanoate synthase (EC 2.3.1.47), encoded by G_MCZ8441093__46__1 [MCZ8441093.1].
- S-Adenosyl-L-methionine + 8-Amino-7-oxononanoate ⇌ 7,8-Diaminononanoate + S-Adenosyl-4-methylthio-2-oxobutanoate in the cytoplasm. Adenosylmethionine-8-amino-7-oxononanoate transaminase (EC 2.6.1.62), encoded by G_MCZ8441094__46__1 [MCZ8441094.1].
- ATP + 7,8-Diaminononanoate + CO2 → 3 H+ + ADP + Phosphate + Dethiobiotin in the cytoplasm. Dethiobiotin synthase (EC 6.3.3.3), encoded by G_MCZ8441090__46__1 [MCZ8441090.1].
- S-Adenosyl-L-methionine + [2Fe-2S] iron-sulfur cluster + Dethiobiotin → H+ + L-Methionine + 5'-Deoxyadenosine + [2Fe-1S] desulfurated iron-sulfur cluster + Biotin in the cytoplasm. Biotin synthase, encoded by G_MCZ8439195__46__1 [MCZ8439195.1].
- IscS with bound sulfur + [2Fe-1S] desulfurated iron-sulfur cluster + IscU scaffold protein → IscU with bound [2Fe-2S] cluster + 4 H+ + IscS sulfur acceptor protein in the cytoplasm. ISC [2Fe-2S] regeneration, encoded by G_MCZ8437313__46__1 [MCZ8437313.1] and G_MCZ8437312__46__1 [MCZ8437312.1].
- IscU with bound [2Fe-2S] cluster + 2 IscS with bound sulfur + FADH2 + 2 Fe2+ → 6 H+ + IscU with two bound [2Fe-2S] clusters + 2 IscS sulfur acceptor protein + FAD in the cytoplasm. ISC [2Fe-2S] Synthesis II, encoded by G_MCZ8437313__46__1 [MCZ8437313.1] and G_MCZ8437312__46__1 [MCZ8437312.1].
- 2 H+ + FADH2 + IscU with two bound [2Fe-2S] clusters → IscU with bound [4Fe-4S] cluster + FAD in the cytoplasm. ISC [4Fe-4S] Reduction, encoded by G_MCZ8437312__46__1 [MCZ8437312.1].
- 4 H+ + IscU with bound [4Fe-4S] cluster → IscU scaffold protein + [4Fe-4S] iron-sulfur cluster in the cytoplasm. ISC [4Fe-4S] Transfer, encoded by G_MCZ8437311__46__1 [MCZ8437311.1] and G_MCZ8437312__46__1 [MCZ8437312.1].
- Octanoate (protein bound) + H+ + NAD+ + 2 S-Adenosyl-L-methionine + [4Fe-4S] iron-sulfur cluster → 2 L-Methionine + 2 5'-Deoxyadenosine + 2 Fe2+ + Lipoate (protein bound) + [2Fe-2S] iron-sulfur cluster + NADH in the cytoplasm. Lipoate synthase, encoded by G_MCZ8441372__46__1 [MCZ8441372.1].
- 5'-Deoxyadenosine + H2O → 5'-deoxyribose + Adenine in the cytoplasm. 5'-deoxyadenosine nuclosidase, no gene assigned.
- Protoporphyrin + Fe2+ → 2 H+ + Protoheme in the cytoplasm. Ferrochelatase (EC 4.99.1.1), encoded by G_MCZ8436753__46__1 [MCZ8436753.1].
- Farnesyl diphosphate + H2O + Protoheme → Diphosphate + Heme O in the cytoplasm. Heme O synthase (EC 2.5.1.-), encoded by G_MCZ8438495__46__1 [MCZ8438495.1].
- Fe2+ + [3Fe-4S] damaged iron-sulfur cluster → [4Fe-4S] iron-sulfur cluster in the cytoplasm. Iron-sulfur cluster repair, no gene assigned.
- 2 H+ + Hydrogen peroxide + 2 [4Fe-4S] iron-sulfur cluster → 2 Iron (Fe3+) + 2 H2O + 2 [3Fe-4S] damaged iron-sulfur cluster in the cytoplasm. Iron-sulfur cluster damage (peroxide, spontaneous), spontaneous (no gene).
- FADH2 + 2 Iron (Fe3+) → 2 H+ + 2 Fe2+ + FAD in the cytoplasm. Fe(III) reduction, encoded by G_MCZ8441112__46__1 [MCZ8441112.1].
- 2 IscS with bound sulfur + FADH2 + 2 Fe2+ + IscU scaffold protein → IscU with bound [2Fe-2S] cluster + 6 H+ + 2 IscS sulfur acceptor protein + FAD in the cytoplasm. ISC [2Fe-2S] Synthesis, encoded by G_MCZ8437313__46__1 [MCZ8437313.1] and G_MCZ8437312__46__1 [MCZ8437312.1].
- IscU with bound [2Fe-2S] cluster + 4 H+ → [2Fe-2S] iron-sulfur cluster + IscU scaffold protein in the cytoplasm. ISC [2Fe-2S] Transfer, encoded by G_MCZ8437311__46__1 [MCZ8437311.1] and G_MCZ8437312__46__1 [MCZ8437312.1].
- Fe2+ + Sirohydrochlorin → 3 H+ + Siroheme in the cytoplasm. Sirohydrochlorin ferrochelatase (EC 4.99.1.4), encoded by G_MCZ8439171__46__1 [MCZ8439171.1].
- 2 H+ + 2 Nitric oxide + 2 [4Fe-4S] iron-sulfur cluster → Nitrous oxide + 2 Iron (Fe3+) + H2O + 2 [3Fe-4S] damaged iron-sulfur cluster in the cytoplasm. Iron-sulfur cluster damage (nitrous oxide, spontaneous), spontaneous (no gene).
- SufSE with bound sulfur + ATP + H2O + [2Fe-1S] desulfurated iron-sulfur cluster + SufBCD scaffold complex → 5 H+ + SufBCD with bound [2Fe-2S] cluster + ADP + Phosphate + SufSE sulfur acceptor complex in the cytoplasm. SUF [2Fe-2S] regeneration, encoded by G_MCZ8439275__46__1 [MCZ8439275.1].
- 4 H+ + SufBCD with bound [2Fe-2S] cluster → SufBCD scaffold complex + [2Fe-2S] iron-sulfur cluster in the cytoplasm. SUF [2Fe-2S] Transfer, encoded by G_MCZ8437311__46__1 [MCZ8437311.1].
- L-Cysteine + SufSE sulfur acceptor complex → SufSE with bound sulfur + L-Alanine in the cytoplasm. SUF Cysteine desulfuration, encoded by G_MCZ8440847__46__1 [MCZ8440847.1].
- IscS with bound sulfur + MoaD Protein with bound AMP + NADH → NAD+ + MoaD Protein with thiocarboxylate + AMP + IscS sulfur acceptor protein in the cytoplasm. MoaD sulfuration (nadh, assumed), encoded by G_MCZ8439203__46__1 [MCZ8439203.1] and G_MCZ8437313__46__1 [MCZ8437313.1].
- Cyclic pyranopterin monophosphate + Copper + 2 MoaD Protein with thiocarboxylate → 5 H+ + Molybdopterin + 2 MoaD Protein with carboxylate in the cytoplasm. Molybdopterin synthase, encoded by G_MCZ8436643__46__1 [MCZ8436643.1].
- H+ + ATP + MoaD Protein with carboxylate → MoaD Protein with bound AMP + Diphosphate in the cytoplasm. Molybdopterin synthase sulfurylase, encoded by G_MCZ8439941__46__1 [MCZ8439941.1].
- H+ + Molybdopterin + ATP → Adenylated molybdopterin + Diphosphate in the cytoplasm. Molybdopterin adenylyltransferase (EC 2.7.7.75), encoded by G_MCZ8441641__46__1 [MCZ8441641.1].
- 2 H+ + Adenylated molybdopterin + Molybdate → Copper + H2O + AMP + Molybdenum cofactor in the cytoplasm. Molybdenum cofactor synthase, encoded by G_MCZ8439206__46__1 [MCZ8439206.1].
- Adenylated molybdopterin + Molybdenum cofactor → Bis-molybdenum cofactor + Copper + AMP in the cytoplasm. Bis-molybdenum cofactor synthase, encoded by G_MCZ8439206__46__1 [MCZ8439206.1].
- H+ + Bis-molybdenum cofactor + GTP → Bis-molybdopterin mono-guanine dinucleotide + Diphosphate in the cytoplasm. Bis-molybdopterin guanine dinucleotide synthase (single GDP), encoded by (G_MCZ8438655__46__1 [MCZ8438655.1] and G_MCZ8439207__46__1 [MCZ8439207.1]) or G_MCZ8439207__46__1 [MCZ8439207.1].
- H+ + Bis-molybdopterin mono-guanine dinucleotide + GTP → Bis-molybdopterin guanine dinucleotide + Diphosphate in the cytoplasm. Bis-molybdopterin guanine dinucleotide synthase, encoded by (G_MCZ8438655__46__1 [MCZ8438655.1] and G_MCZ8439207__46__1 [MCZ8439207.1]) or G_MCZ8439207__46__1 [MCZ8439207.1].
- H+ + GTP + Molybdenum cofactor → Molybdopterin guanine dinucleotide + Diphosphate in the cytoplasm. Molybdopterin guanine dinucleotide synthase, encoded by (G_MCZ8438655__46__1 [MCZ8438655.1] and G_MCZ8439207__46__1 [MCZ8439207.1]) or G_MCZ8439207__46__1 [MCZ8439207.1].
- H+ + CTP + Molybdenum cofactor → Diphosphate + Molybdopterin cytosine dinucleotide in the cytoplasm. Molybdopterin cytidine dinucleotide synthase, no gene assigned.
- 2 H+ + Adenylated molybdopterin + Tungstate → Tungsten binding cofactor + Copper + H2O + AMP in the cytoplasm. Tungsten pterin cofactor synthase, encoded by G_MCZ8439206__46__1 [MCZ8439206.1].
- Tungsten binding cofactor + Adenylated molybdopterin → Tungsten bispterin cofactor + Copper + AMP in the cytoplasm. Tungsten bispterin cofactor synthase, encoded by G_MCZ8439206__46__1 [MCZ8439206.1].
- H+ + Tungsten bispterin cofactor + GTP → Diphosphate + Tungsten bispterin cofactor mono-guanine dinucleotide in the cytoplasm. Tungsten bispterin guanine dinucleotide synthase (single GDP), encoded by (G_MCZ8438655__46__1 [MCZ8438655.1] and G_MCZ8439207__46__1 [MCZ8439207.1]) or G_MCZ8439207__46__1 [MCZ8439207.1].
- H+ + Tungsten bispterin cofactor mono-guanine dinucleotide + GTP → Tungsten bispterin cofactor guanine dinucleotide + Diphosphate in the cytoplasm. Tungsten bispterin guanine dinucleotide synthase, encoded by (G_MCZ8438655__46__1 [MCZ8438655.1] and G_MCZ8439207__46__1 [MCZ8439207.1]) or G_MCZ8439207__46__1 [MCZ8439207.1].
- NAD+ + O-Phospho-4-hydroxy-L-threonine + 1-deoxy-D-xylulose 5-phosphate → H+ + Phosphate + Pyridoxine 5'-phosphate + 2 H2O + NADH + CO2 in the cytoplasm. Pyridoxine 5'-phosphate synthase, encoded by G_MCZ8440853__46__1 [MCZ8440853.1] and G_MCZ8441076__46__1 [MCZ8441076.1].
- Pyridoxine 5'-phosphate + H2O → Pyridoxine + Phosphate in the cytoplasm. Pyridoxine 5-phosphate phosphatase (EC 3.1.3.74), encoded by G_MCZ8439868__46__1 [MCZ8439868.1].
- Pyridoxine + ATP → H+ + ADP + Pyridoxine 5'-phosphate in the cytoplasm. Pyridoxine kinase (EC 2.7.1.35), encoded by G_MCZ8437839__46__1 [MCZ8437839.1].
- NAD+ + Pyridoxine 5'-phosphate → Pyridoxal 5'-phosphate + H+ + NADH in the cytoplasm. Pyridoxine 5'-phosphate oxidase (anaerboic, no gene assigned.
- O2 + Pyridoxine 5'-phosphate → Pyridoxal 5'-phosphate + Hydrogen peroxide in the cytoplasm. Pyridoxine 5'-phosphate oxidase (EC 1.4.3.5), encoded by G_MCZ8436637__46__1 [MCZ8436637.1].
- H+ + 1-deoxy-D-xylulose 5-phosphate + NADPH → 2-C-methyl-D-erythritol 4-phosphate + NADP+ in the cytoplasm. 1-deoxy-D-xylulose reductoisomerase (EC 1.1.1.267), encoded by G_MCZ8439493__46__1 [MCZ8439493.1].
- H+ + CTP + 2-C-methyl-D-erythritol 4-phosphate → 4-(cytidine 5'-diphospho)-2-C-methyl-D-erythritol + Diphosphate in the cytoplasm. 2-C-methyl-D-erythritol 4-phosphate cytidylyltransferase (EC 2.7.7.60), encoded by G_MCZ8440147__46__1 [MCZ8440147.1].
- 4-(cytidine 5'-diphospho)-2-C-methyl-D-erythritol + ATP → H+ + 2-phospho-4-(cytidine 5'-diphospho)-2-C-methyl-D-erythritol + ADP in the cytoplasm. 4-(cytidine 5'-diphospho)-2-C-methyl-D-erythritol kinase (EC 2.7.1.148), encoded by G_MCZ8438042__46__1 [MCZ8438042.1].
- 2-phospho-4-(cytidine 5'-diphospho)-2-C-methyl-D-erythritol → 2-C-methyl-D-erythritol 2,4-cyclodiphosphate + CMP in the cytoplasm. 2-C-methyl-D-erythritol 2,4-cyclodiphosphate synthase (EC 4.6.1.12), encoded by G_MCZ8440146__46__1 [MCZ8440146.1].
- 2 Flavodoxin reduced + H+ + 2-C-methyl-D-erythritol 2,4-cyclodiphosphate → H2O + 2 Flavodoxin semi oxidized + 1-hydroxy-2-methyl-2-(E)-butenyl 4-diphosphate in the cytoplasm. 2C-methyl-D-erythritol 2,4 cyclodiphosphate dehydratase, encoded by G_MCZ8441131__46__1 [MCZ8441131.1].
- H+ + 1-hydroxy-2-methyl-2-(E)-butenyl 4-diphosphate + NADH → NAD+ + H2O + Dimethylallyl diphosphate in the cytoplasm. 1-hydroxy-2-methyl-2-(E)-butenyl 4-diphosphate reductase (dmpp) (EC 1.17.1.2), encoded by G_MCZ8439724__46__1 [MCZ8439724.1].
- Isopentenyl diphosphate + Dimethylallyl diphosphate → Geranyl diphosphate + Diphosphate in the cytoplasm. Dimethylallyltranstransferase (EC 2.5.1.1), encoded by G_MCZ8440864__46__1 [MCZ8440864.1] or G_MCZ8439953__46__1 [MCZ8439953.1].
- Geranyl diphosphate + Isopentenyl diphosphate → Diphosphate + Farnesyl diphosphate in the cytoplasm. Geranyltranstransferase (EC 2.5.1.10), encoded by G_MCZ8440864__46__1 [MCZ8440864.1].
- Farnesyl diphosphate + 8 Isopentenyl diphosphate → 8 Diphosphate + Undecaprenyl diphosphate in the cytoplasm. Undecaprenyl diphosphate synthase (EC 2.5.1.31), encoded by G_MCZ8439495__46__1 [MCZ8439495.1].
- Farnesyl diphosphate + 5 Isopentenyl diphosphate → All-trans-Octaprenyl diphosphate + 5 Diphosphate in the cytoplasm. Octaprenyl pyrophosphate synthase (EC 2.5.1.90), encoded by G_MCZ8439953__46__1 [MCZ8439953.1].
- 4-Hydroxybenzoate + All-trans-Octaprenyl diphosphate → Diphosphate + 3-Octaprenyl-4-hydroxybenzoate in the cytoplasm. Hydroxybenzoate octaprenyltransferase (EC 2.5.1.39), encoded by G_MCZ8441304__46__1 [MCZ8441304.1].
- H+ + 3-Octaprenyl-4-hydroxybenzoate → 2-Octaprenylphenol + CO2 in the cytoplasm. Octaprenyl-hydroxybenzoate decarboxylase (EC 4.1.1.98), encoded by G_MCZ8439163__46__1 [MCZ8439163.1].
- NAD+ + 2 ATP + 2-Octaprenylphenol + 3 H2O → 3 H+ + 2 ADP + 2 Phosphate + 2-Octaprenyl-6-hydroxyphenol + NADH in the cytoplasm. 2-Octaprenylphenol hydroxylase (anaerobic), no gene assigned.
- S-Adenosyl-L-methionine + 2-Octaprenyl-6-hydroxyphenol → H+ + S-Adenosyl-L-homocysteine + 2-Octaprenyl-6-methoxyphenol in the cytoplasm. 2-octaprenyl-6-hydroxyphenol methylase (EC 2.1.1.222), encoded by G_MCZ8439786__46__1 [MCZ8439786.1].
- H+ + O2 + 2-Octaprenyl-6-methoxyphenol + NADPH → NADP+ + H2O + 2-Octaprenyl-6-methoxy-1,4-benzoquinol in the cytoplasm. 2-octaprenyl-6-methoxyphenol hydroxylase (NADPH), encoded by G_MCZ8436705__46__1 [MCZ8436705.1].
- S-Adenosyl-L-methionine + 2-Octaprenyl-6-methoxy-1,4-benzoquinol → H+ + S-Adenosyl-L-homocysteine + 2-Octaprenyl-3-methyl-6-methoxy- 1,4-benzoquinol in the cytoplasm. 2-Octaprenyl-6-methoxy-benzoquinol methylase (EC 2.1.1.201), encoded by G_MCZ8440767__46__1 [MCZ8440767.1].
- H+ + O2 + NADPH + 2-Octaprenyl-3-methyl-6-methoxy- 1,4-benzoquinol → NADP+ + 2-Octaprenyl-3-methyl-5-hydroxy-6-methoxy-1,4-benzoquinol + H2O in the cytoplasm. 2-Octaprenyl-3-methyl-6-methoxy-1,4-benzoquinol hydroxylase (NADPHl), encoded by G_MCZ8438359__46__1 [MCZ8438359.1].
- S-Adenosyl-L-methionine + 2-Octaprenyl-3-methyl-5-hydroxy-6-methoxy-1,4-benzoquinol → H+ + Ubiquinol-8 + S-Adenosyl-L-homocysteine in the cytoplasm. 3-Dimethylubiquinonol 3-methyltransferase (EC 2.1.1.64), encoded by G_MCZ8439786__46__1 [MCZ8439786.1].
- H+ + O2 + 2-Octaprenylphenol + NADPH → NADP+ + H2O + 2-Octaprenyl-6-hydroxyphenol in the cytoplasm. 2-Octaprenylphenol hydroxylase (NADPH), encoded by G_MCZ8438359__46__1 [MCZ8438359.1].
- H+ + 1-hydroxy-2-methyl-2-(E)-butenyl 4-diphosphate + NADH → NAD+ + H2O + Isopentenyl diphosphate in the cytoplasm. 1-hydroxy-2-methyl-2-(E)-butenyl 4-diphosphate reductase (ipdp) (EC 1.17.1.2), encoded by G_MCZ8439724__46__1 [MCZ8439724.1].

Subsystem: Cofactor and Prosthetic Group Biosynthesis